Terpenoid backbone biosynthesis in Homo sapiens
Subsystem of blankName (saracardoso/Metabolic_Models), a genome-scale metabolic model of Homo sapiens. It holds 10 reactions and 8 genes.

- acetoacetyl-CoA + acetyl-CoA + H2O -> CoA + H+ + HMG-CoA in the mitochondria. MAR01573 (EC 2.3.3.10), encoded by HMGCS2. PMID 11479731, 11087424, 11108725, 1358203, 7893153. KEGG R01978; MetaNetX MNXR100660, MNXR107257.
- farnesyl-PP + 7 isopentenyl-pPP -> all-trans-decaprenyl-diphosphate + 7 PPi in the cytosol. MAR06901 (EC 2.5.1.91), encoded by PDSS1 or PDSS2. KEGG R09249; MetaNetX MNXR97778.
- 4-hydroxybenzoate + all-trans-decaprenyl-diphosphate -> 3-decaprenyl-4-hydroxybenzoate + PPi in the mitochondria. MAR06903 (EC 2.5.1.39), encoded by COQ2. KEGG R07273; MetaNetX MNXR110956.
- 3-decaprenyl-4-hydroxybenzoate + H+ + NADPH + O2 -> 3,4-dihydroxy-5-all-trans-decaprenylbenzoate + H2O + NADP+ in the mitochondria. MAR06904 (EC 1.14.13.-), encoded by COQ6. Closed in the default model.
- 3,4-dihydroxy-5-all-trans-decaprenylbenzoate + SAM -> 3-methoxy-4-hydroxy-5-all-trans-decaprenylbenzoate + H+ + SAH in the mitochondria. MAR06905 (EC 2.1.1.114), encoded by COQ3.
- 3-methoxy-4-hydroxy-5-all-trans-decaprenylbenzoate + H+ -> 2-methoxy-6-(all-trans-decaprenyl)phenol + CO2 in the mitochondria. MAR06906 (EC 4.1.1.-), no gene assigned.
- 2-methoxy-6-(all-trans-decaprenyl)phenol + H+ + NADPH + O2 -> 2-methoxy-6-all trans-decaprenyl-2-methoxy-1,4-benzoquinol + H2O + NADP+ in the mitochondria. MAR06907 (EC 1.14.13.-), encoded by COQ6.
- 2-methoxy-6-all trans-decaprenyl-2-methoxy-1,4-benzoquinol + SAM -> 6-methoxy-3-methyl-2-all-trans-decaprenyl-1,4-benzoquinol + H+ + SAH in the mitochondria. MAR06908 (EC 2.1.1.201), encoded by COQ5.
- 6-methoxy-3-methyl-2-all-trans-decaprenyl-1,4-benzoquinol + H+ + NADPH + O2 -> 3-demethylubiquinol-10 + H2O + NADP+ in the mitochondria. MAR06909 (EC 1.14.-.-), encoded by COQ7.
- 3-demethylubiquinol-10 + SAM -> H+ + SAH + ubiquinol in the mitochondria. MAR06910 (EC 2.1.1.64), encoded by COQ3. MetaNetX MNXR122729.